1284663.3 (emmamglass/PATHGENN): Pantothenate and CoA biosynthesis
Organism: Lactiplantibacillus plantarum ZJ316
11 reactions and 9 genes.
The model file names no subsystems; reactions are grouped by the subsystem or pathway that their identifiers have in BiGG, VMH, KEGG or MetaCyc, so a group may be only a fragment of its pathway.
The model names genes by KEGG entries, such as lpl:lp_1005. These are probably homologs, not this organism's own genes.

reaction | equation | compartment | EC | gene rule | PMID
rxn33164_c: Acetolactate Synthase | 2 Pyruvate + H+ → CO2 + ALCTT | cytosol | 2.2.1.6 | lpl:lp_1005 | -
rxn37906_c: (R)-Pantoate:NADP+ 2-oxidoreductase | Pantoate + NADP ⇌ 2-Dehydropantoate + NADPH + H+ | cytosol | 1.1.1.169 | lpt:zj316_2670 or lpt:zj316_2461 | -
rxn06023_c: CoA:apo-[acyl-carrier-protein] pantetheinephosphotransferase | apo-ACP + CoA ⇌ Adenosine 3-5-bisphosphate + ACP | cytosol | 2.7.8.-, 2.7.8.7 | lpt:zj316_1680 or lpl:lp_0522 | -
rxn02128_c: ATP:pantothenate 4'-phosphotransferase | Pantetheine + ATP ⇌ Phosphopantetheine + ADP + H+ | cytosol | 2.7.1.33, 2.7.1.34 | lpl:lp_0913 | -
rxn32643_c: Pantetheine-Phosphate Adenylyltransferase | Phosphopantetheine + ATP → PPi + Dephospho-CoA | cytosol | 2.7.7.3 | lpl:lp_2133 | -
rxn33067_c: Dephospho-Coa Kinase | ATP + Dephospho-CoA → ADP + CoA + H+ | cytosol | 2.7.1.24 | lpt:zj316_1518 | -
rxn03047_c: ATP:pantothenate 4'-phosphotransferase | N-Pantothenoylcysteine + ATP ⇌ ADP + H+ + (R)-4'-Phosphopantothenoyl-L-cysteine | cytosol | 2.7.1.33 | lpl:lp_0913 | -
rxn02341_c: N-[(R)-4'-Phosphopantothenoyl]-L-cysteine carboxy-lyase | (R)-4'-Phosphopantothenoyl-L-cysteine + H+ → CO2 + Phosphopantetheine | cytosol | 4.1.1.36 | lpt:zj316_1608 | -
R03018_c: ATP:pantothenate 4-phosphotransferase | PAN [extracellular] + H2O [cytosol] + ATP [cytosol] → ADP [cytosol] + Phosphate [cytosol] + H+ [cytosol] + PAN [cytosol] | several | - | - | -
rxn12510_c: ATP:pantothenate 4'-phosphotransferase | PAN + ATP ⇌ ADP + H+ + 4-phosphopantothenate | cytosol | 2.7.1.33 | lpl:lp_0913 | -
rxn09177_c: (R)-4'-Phosphopantothenate:L-Cysteine Ligase | 4-phosphopantothenate + CTP + L-Cysteine → PPi + CMP + 2 H+ + (R)-4'-Phosphopantothenoyl-L-cysteine | cytosol | 6.3.2.5 | lpt:zj316_1608 | -

Genes: lpl:lp_1005, lpl:lp_2133, lpt:zj316_1518, lpt:zj316_2670, lpt:zj316_2461, lpt:zj316_1680, lpl:lp_0522, lpt:zj316_1608, lpl:lp_0913